EMBL GEMs Butyricimonas synergistica DSM 23225, a genome-scale metabolic model of Butyricimonas synergistica DSM 23225: subsystems with one or two reactions
The model file names no subsystems; reactions are grouped by the subsystem or pathway that their identifiers have in BiGG, VMH, KEGG or MetaCyc, so a group may be only a fragment of its pathway.

Ubiquinone and other terpenoid-quinone biosynthesis
- 2-Oxoglutarate + H+ + Isochorismate => 2-Succinyl-6-hydroxy-2,4-cyclohexadiene-1-carboxylate + CO2 + Pyruvate in the cytosol. 2 succinyl 6 hydroxy 2 4 cyclohexadiene 1 carboxylate synthase (EC 2.2.1.9, 2.5.1.64, 4.1.1.71), encoded by WP_018337806.1.

Benzoate degradation
- Coenzyme A + 3-Oxoadipyl-CoA => Acetyl-CoA + Succinyl-CoA in the cytosol. 3-oxoadipyl-CoA thiolase (EC 2.3.1.174), encoded by WP_026207443.1.

Tyrosine metabolism
- H2O + Nicotinamide adenine dinucleotide + 2-Hydroxy-5-carboxymethylmuconate-Semialdehyde => 2 H+ + Nicotinamide adenine dinucleotide - reduced + 5-Carboxymethyl-2-hydroxymuconate in the cytosol. 4 carboxy 2 hydroxymuconate 6 semialdehyde dehydrogenase (EC 1.2.1.60), no gene assigned.

Aminosugars metabolism
- N-Acetyl-D-glucosamine 6-phosphate <=> N-Acetyl-D-glucosamine 1-phosphate in the cytosol. Phosphoacetylglucosamine mutase (EC 5.4.2.3), no gene assigned.

Nucleotides
- DAMP + DATP <=> 2 DADP in the cytosol. Adenylate kinase (d form), encoded by WP_018336287.1.

Coenzymes and prosthetic groups
- 5-amino-1-(5-phospho-D-ribosyl)imidazole + H2O => 4-Amino-5-hydroxymethyl-2-methylpyrimidine + Glycolaldehyde + 0.5 O2 + Phosphate in the cytosol. 4 amino 5 hydroxymethyl 2 methylpyrimidine synthetase, encoded by WP_018336261.1.
- Dethiobiotin + 2 Sulfur => Biotin + H+ + Hydrogen sulfide in the cytosol. Biotin synthase (EC 2.8.1.6), no gene assigned.

IMP Biosynthesis
- 5-amino-1-(5-phospho-D-ribosyl)imidazole + CO2 <=> 5-amino-1-(5-phospho-D-ribosyl)imidazole-4-carboxylate + H+ in the cytosol. Phosphoribosylaminoimidazole carboxylase (EC 4.1.1.21), encoded by WP_018337069.1.

Purine metabolism
- Allantoin [extracellular space] + H+ [extracellular space] <=> Allantoin [cytosol] + H+ [cytosol]. Allantoin transport in via proton symport, no gene assigned.

Carbohydrates and related molecules
- L-Arabinose + H+ + Nicotinamide adenine dinucleotide phosphate - reduced <=> Nicotinamide adenine dinucleotide phosphate + L Arabinitol in the cytosol. Arabinose reductase (EC 1.1.1.2, 1.1.1.21), encoded by WP_018337383.1.
- ATP + 2-Inosose => ADP + Dihydroxyacetone phosphate + 2 H+ + Malonate semialdehyde in the cytosol. Inositol catabolic reactions  lumped, no gene assigned.

Membrane bioenergetics
- 2 H+ [cytosol] + 0.5 O2 [cytosol] + Menaquinol 7 [cytosol] => H2O [cytosol] + 2 H+ [extracellular space] + Menaquinone 7 [cytosol]. Menaquinol oxidase  71 protons, no gene assigned.
- H+ + Nicotinamide adenine dinucleotide - reduced + Menaquinone 7 => Nicotinamide adenine dinucleotide + Menaquinol 7 in the cytosol. NADH dehydrogenase  Menaquinone 7  no proton, encoded by WP_018337190.1.

Pyrimidine metabolism
- DCMP + H+ + H2O <=> DUMP + Ammonium in the cytosol. DCMP deaminase (EC 3.5.4.12), encoded by WP_026207567.1.
- ITP + Uridine => H+ + IDP + UMP in the cytosol. Uridine kinase (ITP:Uridine) (EC 2.7.1.48), encoded by WP_018338453.1.

Folate biosynthesis
- Dihydroneopterin => Glycolaldehyde + 2 Amino 4 hydroxy 6 hydroxymethyl 7 8 dihydropteridine in the cytosol. Dihydroneopterin aldolase, encoded by WP_018339357.1.
- Chorismate + Ammonium => 4-amino-4-deoxychorismate + H2O in the cytosol. PABB (EC 2.6.1.85), encoded by WP_018336131.1.

Phenylacetyl-CoA pathway
- Coenzyme A + 2 H2O + 1,2-Dihydroxy-1,2-dihydrophenylacetyl-CoA => (3S)-3-Hydroxyadipyl-CoA + Acetyl-CoA + H+ + H2 in the cytosol. 1,2-Dihydroxy-1,2-dihydrophenylacetyl-CoA Hydratase/Isomerase/Ketothiolase complex, no gene assigned.

Riboflavin metabolism
- GTP + 3 H2O => Formate + 2 H+ + Diphosphate + 2 5 Diamino 6 hydroxy 4 5 phosphoribosylamino pyrimidine in the cytosol. GTP cyclohydrolase II, encoded by WP_018337316.1.
- H+ + H2O + 2 5 Diamino 6 hydroxy 4 5 phosphoribosylamino pyrimidine => 5-Amino-6-(5'-phosphoribosylamino)uracil + Ammonium in the cytosol. Diaminohydroxyphosphoribosylaminopyrimidine deaminase, encoded by WP_018337318.1.

Pyrimidine catabolism
- 5,6-dihydrouracil + Nicotinamide adenine dinucleotide phosphate <=> H+ + Nicotinamide adenine dinucleotide phosphate - reduced + Uracil in the cytosol. Dihydrouracil dehydrogenase (NADP) (EC 1.3.1.2), encoded by WP_018336140.1.

Fatty Acid Metabolism
- ATP + 8 Coenzyme A + 7 Flavin adenine dinucleotide oxidized + 7 H2O + Hexadecanoate (n-C16:0) + 7 Nicotinamide adenine dinucleotide => 8 Acetyl-CoA + AMP + 7 Flavin adenine dinucleotide reduced + 7 H+ + 7 Nicotinamide adenine dinucleotide - reduced + Diphosphate in the cytosol. Fatty acid oxidation (n-C16:0), no gene assigned.
- 3 H+ + Malonyl-CoA + 2 Nicotinamide adenine dinucleotide phosphate - reduced + Octadecanoate (n-C18:0) => CO2 + Coenzyme A + H2O + 2 Nicotinamide adenine dinucleotide phosphate + Arachidic acid in the cytosol. FAS200, no gene assigned.

Respiratory chain
- Nicotinamide adenine dinucleotide phosphate + Reduced ferredoxin <=> H+ + Nicotinamide adenine dinucleotide phosphate - reduced + Oxidized ferredoxin in the cytosol. FRDO (EC 1.18.1.2), encoded by WP_018339642.1 and WP_018339643.1.

Galactose metabolism
- Alpha-D-Galactose 1-phosphate + H+ + UTP <=> Diphosphate + UDPgalactose in the cytosol. Galactose 1 phosphate uridylyltransferase (EC 2.7.7.64), no gene assigned.

Glycine, serine and threonine metabolism
- Glycine + H+ + Lipoylprotein => CO2 + S Aminomethyldihydrolipoylprotein in the cytosol. Glycine-cleavage complex (EC 1.4.4.2), no gene assigned.

One carbon pool by folate
- 5,6,7,8-Tetrahydrofolate + S Aminomethyldihydrolipoylprotein => 5,10-Methylenetetrahydrofolate + Ammonium + Dihydrolipolprotein in the cytosol. Glycine cleavage complex (EC 2.1.2.10), encoded by WP_026207908.1 or (WP_018336821.1 and WP_026207908.1).

Putative Transporters
- 4-Aminobutanoate [cytosol] + L-Glutamate [extracellular space] <=> L-Glutamate [cytosol] + 4-Aminobutanoate [extracellular space]. 4-aminobutyrate/glutamate antiport, encoded by WP_018336662.1.

Glycerolipid metabolism
- D-Glyceraldehyde + H2O + Nicotinamide adenine dinucleotide => (R)-Glycerate + 2 H+ + Nicotinamide adenine dinucleotide - reduced in the cytosol. D-Glyceraldehyde dehydrogenase (EC 1.2.1.3), no gene assigned.

Glyoxylate Metabolism
- ATP + (R)-Glycerate => 3-Phospho-D-glycerate + ADP + H+ in the cytosol. Glycerate kinase (EC 2.7.1.31), encoded by WP_018336384.1.

Nitrite metabolism
- 2 H+ + Nicotinamide adenine dinucleotide - reduced + Hydroxylamine => H2O + Nicotinamide adenine dinucleotide + Ammonium in the cytosol. Hydroxylamine reductase (EC 1.7.99.1), encoded by WP_026207795.1.
- Nitrate + Reduced thioredoxin => H2O + Nitrite + Oxidized thioredoxin in the cytosol. NTRARz, encoded by WP_018339543.1.

Fatty acid elongation
- Acetyl-CoA + 20 H+ + 7 Malonyl-CoA + 14 Nicotinamide adenine dinucleotide phosphate - reduced => 7 CO2 + 8 Coenzyme A + 6 H2O + Hexadecanoate (n-C16:0) + 14 Nicotinamide adenine dinucleotide phosphate in the cytosol. B-ketoacyl synthetase (palmitate, n-C16:0) (EC 2.3.1.85), encoded by WP_018338095.1 and WP_026207516.1.

Fructose and mannose metabolism
- GTP + H+ + D-Mannose 1-phosphate => GDP-D-mannose + Diphosphate in the cytosol. Mannose 1 phosphate guanylyltransferase (EC 2.7.7.13), encoded by WP_018336536.1.

Anaplerotic Reactions
- L-Malate + Nicotinamide adenine dinucleotide phosphate => CO2 + Nicotinamide adenine dinucleotide phosphate - reduced + Pyruvate in the cytosol. Malic enzyme (NADP) (EC 1.1.1.40), encoded by WP_026207812.1.
- ATP + Oxaloacetate => ADP + CO2 + Phosphoenolpyruvate in the cytosol. Phosphoenolpyruvate carboxykinase (EC 4.1.1.49), encoded by WP_018337505.1.

Nicotinate and nicotinamide metabolism
- H+ + Nicotinate + 5-Phospho-alpha-D-ribose 1-diphosphate => Nicotinate D-ribonucleotide + Diphosphate in the cytosol. NAPRTase (EC 2.4.2.11), encoded by WP_018335963.1.

Biomass and maintenance functions
- ATP + H2O => ADP + H+ + Phosphate in the cytosol. Nucleoside-triphosphatase (ATP) (EC 3.6.4.9), encoded by WP_018336842.1 or WP_018336875.1 or WP_018338077.1.
- ATP + H2O => ADP + H+ + Phosphate in the cytosol. ATP maintenance requirement (EC 3.6.1.15, 3.6.1.3, 3.6.1.5), spontaneous (no gene).

Nitrate Reduction Pathway
- 5 H+ + Nitrite + 2 Ferredoxin (reduced form 4:2) => H2O + 2 Ferredoxin (oxidized form 4:2) + Hydroxylamine in the cytosol. Nitrite Reductase (hydroxylamine forming), no gene assigned.

TCA cycle
- 2-Oxoglutarate + Coenzyme A + H+ + Oxidized ferredoxin => CO2 + Succinyl-CoA + Reduced ferredoxin in the cytosol. 2-oxoglutarate synthase (rev) (EC 1.2.7.3), no gene assigned.
- ATP + Bicarbonate + Pyruvate => ADP + H+ + Oxaloacetate + Phosphate in the cytosol. Pyruvate carboxylase (EC 6.4.1.1), encoded by WP_018335874.1.

Phenylalanine metabolism
- H2 + O2 + Phenylacetyl-CoA => 1,2-Dihydroxy-1,2-dihydrophenylacetyl-CoA in the cytosol. Phenylacetyl-CoA oxygenase/reductase, no gene assigned.

Raffinose Metabolism
- H2O + Raffinose => D-Fructose + Melibiose in the cytosol. Raffinose hydrolyzing enzyme (EC 3.2.1.26), encoded by WP_018339277.1.

Glyoxylate and dicarboxylate metabolism
- Glyoxylate + L-Serine <=> Glycine + Hydroxypyruvate in the cytosol. Serine-glyoxilate aminotransferase (EC 2.6.1.45), no gene assigned.

Oxidoreduction of electron transfer metabolites
- H+ + Nicotinamide adenine dinucleotide phosphate - reduced + Succinyl-CoA <=> Coenzyme A + Nicotinamide adenine dinucleotide phosphate + Succinic semialdehyde in the cytosol. Succinyl-coA reductase (NADPH) (EC 1.2.1.76), no gene assigned.

FUM transport
- Succinate [cytosol] + Fumarate [extracellular space] <=> Fumarate [cytosol] + Succinate [extracellular space]. Succinate:fumarate antiporter, encoded by WP_018336642.1 or WP_018336689.1.

SUC transport
- ATP [cytosol] + H2O [cytosol] + Sucrose [extracellular space] => ADP [cytosol] + H+ [cytosol] + Phosphate [cytosol] + Sucrose [cytosol]. Sucrose transport in via ABC transport, no gene assigned.

Sulfur metabolism
- 8 H+ + Sulfite + 3 Ferredoxin (reduced form 4:2) => 3 H2O + Hydrogen sulfide + 3 Ferredoxin (oxidized form 4:2) in the cytosol. Sulfite reductase (ferredoxin dependent), no gene assigned.

Lipopolysaccharide biosynthesis
- DTDP-L-rhamnose + Nicotinamide adenine dinucleotide phosphate <=> DTDP-4-dehydro-6-deoxy-L-mannose + H+ + Nicotinamide adenine dinucleotide phosphate - reduced in the cytosol. DTDP-4-dehydrorhamnose reductase (EC 1.1.1.133), encoded by WP_018337001.1.

Cofactor and Prosthetic Group Metabolism
- Hydrogen peroxide + Reduced thioredoxin => 2 H2O + Oxidized thioredoxin in the cytosol. Hydrogen peroxide reductase (thioredoxin) (EC 1.11.1.16), encoded by (WP_018336566.1 and WP_018337829.1) or (WP_018336566.1 and WP_018339672.1) or (WP_018336566.1 and WP_026207510.1) or (WP_018336566.1 and WP_081619422.1) or (WP_018338789.1 and WP_018339543.1).

Thiamine metabolism
- H2O + Thiamin => 4-Amino-5-hydroxymethyl-2-methylpyrimidine + 4-Methyl-5-(2-hydroxyethyl)-thiazole + H+ in the cytosol. Thiaminase (EC 3.5.99.2), no gene assigned.

Aminosugar metabolism
- H2O + UDP-N-acetyl-D-glucosamine => N-Acetyl-D-mannosamine + H+ + UDP in the cytosol. UDP-N-acetyl-D-glucosamine 2-epimerase (Hydrolysis) (EC 5.1.3.7), encoded by WP_018336413.1 or WP_018338115.1.

Aromatic Compounds Degradation, Toluene Pathway
- H+ + Nicotinamide adenine dinucleotide - reduced + O2 + Toluene => H2O + Nicotinamide adenine dinucleotide + Benzyl alcohol in the cytosol. Toluene monooxygenase  pWW0 (EC 1.14.13, 1.14.13.), no gene assigned.